# Biosynthesis of secondary metabolites - Bradyrhizobium japonicum USDA 6 (part 1 of 2)
KEGG pathway bju01110
Organism: Bradyrhizobium japonicum USDA 6 (Prokaryotes > Bacteria > Alphaproteobacteria > Bradyrhizobium)
Projected from a reference pathway through KEGG orthologs, so not all of it need apply to this organism.
Only part of this genome's gene assignments is listed here.
Class: Pathway map

Valine/isoleucine biosynthesis, pyruvate => valine / 2-oxobutanoate => isoleucine (module M00019, complete in this genome)
1) Pyruvate <=> (S)-2-Acetolactate. (S)-2-Acetolactate + CO2 <=> 2 Pyruvate (R00226, EC 2.2.1.6). Catalysed by acetolactate synthase I/III small subunit: BJ6T_29330.
2) (S)-2-Acetolactate <=> 3-Hydroxy-3-methyl-2-oxobutanoic acid. Reaction R05071.
3) 3-Hydroxy-3-methyl-2-oxobutanoic acid <=> (R)-2,3-Dihydroxy-3-methylbutanoate. Reaction R04440.
4) (R)-2,3-Dihydroxy-3-methylbutanoate <=> 3-Methyl-2-oxobutanoic acid. (R)-2,3-Dihydroxy-3-methylbutanoate <=> 3-Methyl-2-oxobutanoic acid + H2O (R04441, EC 4.2.1.9). Catalysed by dihydroxy-acid dehydratase: BJ6T_49540.
5) 3-Methyl-2-oxobutanoic acid <=> L-Valine. L-Valine + 2-Oxoglutarate <=> 3-Methyl-2-oxobutanoic acid + L-Glutamate (R01214, EC 2.6.1.42). Catalysed by branched-chain amino acid aminotransferase: BJ6T_02480, BJ6T_18310.
6) New starting compound: 2-Oxobutanoate <=> (S)-2-Aceto-2-hydroxybutanoate. Pyruvate + 2-Oxobutanoate <=> (S)-2-Aceto-2-hydroxybutanoate + CO2 (R08648, EC 2.2.1.6). Catalysed by acetolactate synthase I/III small subunit: BJ6T_29330.
7) (S)-2-Aceto-2-hydroxybutanoate <=> (R)-3-Hydroxy-3-methyl-2-oxopentanoate. Reaction R05069.
8) (R)-3-Hydroxy-3-methyl-2-oxopentanoate <=> (R)-2,3-Dihydroxy-3-methylpentanoate. Reaction R05068.
9) (R)-2,3-Dihydroxy-3-methylpentanoate <=> (S)-3-Methyl-2-oxopentanoic acid. (R)-2,3-Dihydroxy-3-methylpentanoate <=> (S)-3-Methyl-2-oxopentanoic acid + H2O (R05070, EC 4.2.1.9). Catalysed by dihydroxy-acid dehydratase: BJ6T_49540.
10) (S)-3-Methyl-2-oxopentanoic acid <=> L-Isoleucine. L-Isoleucine + 2-Oxoglutarate <=> (S)-3-Methyl-2-oxopentanoic acid + L-Glutamate (R02199, EC 2.6.1.42). Catalysed by branched-chain amino acid aminotransferase: BJ6T_02480, BJ6T_18310.

Glyoxylate cycle (module M00012, complete in this genome)
1) Acetyl-CoA + Oxaloacetate <=> Citrate. Citrate + CoA <=> Acetyl-CoA + H2O + Oxaloacetate (R00351, EC 2.3.3.1). Catalysed by citrate synthase: BJ6T_01950, BJ6T_01960, BJ6T_48720.
2) Citrate <=> cis-Aconitate. Citrate <=> cis-Aconitate + H2O (R01325, EC 4.2.1.3). Catalysed by aconitate hydratase: BJ6T_04350.
3) cis-Aconitate <=> Isocitrate. Isocitrate <=> cis-Aconitate + H2O (R01900, EC 4.2.1.3). Catalysed by aconitate hydratase: BJ6T_04350.
4) Isocitrate <=> Glyoxylate. Isocitrate <=> Succinate + Glyoxylate (R00479, EC 4.1.3.1). Catalysed by isocitrate/methylisocitrate lyase: BJ6T_73810.
5) Acetyl-CoA + Glyoxylate <=> (S)-Malate. (S)-Malate + CoA <=> Acetyl-CoA + H2O + Glyoxylate (R00472, EC 2.3.3.9). Catalysed by malate synthase: BJ6T_83710.
6) (S)-Malate <=> Oxaloacetate. (S)-Malate + NAD+ <=> Oxaloacetate + NADH + H+ (R00342, EC 1.1.1.37). Catalysed by malate dehydrogenase: BJ6T_04250.

Trehalose biosynthesis, D-glucose-1P => trehalose (module M00565, complete in this genome)
1) D-Glucose 1-phosphate <=> ADP-glucose. ATP + D-Glucose 1-phosphate <=> Diphosphate + ADP-glucose (R00948, EC 2.7.7.27). Catalysed by glucose-1-phosphate adenylyltransferase: BJ6T_29840.
2) ADP-glucose <=> Amylose. Reaction R02421.
3) Amylose <=> Starch (R02110, EC 2.4.1.18). Catalysed by 1,4-alpha-glucan branching enzyme: BJ6T_26510.
4) Starch <=> Maltodextrin. Reaction R11261.
5) Maltodextrin <=> 1-alpha-D-[(1->4)-alpha-D-Glucosyl](n-1)-alpha-D-glucopyranoside (R01824, EC 5.4.99.15). Catalysed by (1->4)-alpha-D-glucan 1-alpha-D-glucosylmutase: BJ6T_26480.
6) 1-alpha-D-[(1->4)-alpha-D-Glucosyl](n-1)-alpha-D-glucopyranoside <=> alpha,alpha-Trehalose. 1-alpha-D-[(1->4)-alpha-D-Glucosyl](n-1)-alpha-D-glucopyranoside + H2O <=> alpha,alpha-Trehalose + Maltodextrin (R11256, EC 3.2.1.141). Catalysed by maltooligosyltrehalose trehalohydrolase: BJ6T_26490.

Leucine biosynthesis, 2-oxoisovalerate => 2-oxoisocaproate (module M00432, complete in this genome)
1) 3-Methyl-2-oxobutanoic acid + Acetyl-CoA <=> alpha-Isopropylmalate. alpha-Isopropylmalate + CoA <=> Acetyl-CoA + 3-Methyl-2-oxobutanoic acid + H2O (R01213, EC 2.3.3.13). Catalysed by 2-isopropylmalate synthase: BJ6T_30160, BJ6T_60720.
2) alpha-Isopropylmalate <=> (2R,3S)-3-Isopropylmalate. alpha-Isopropylmalate <=> 2-Isopropylmaleate + H2O (R03968, EC 4.2.1.33). Catalysed by 3-isopropylmalate/(R)-2-methylmalate dehydratase large subunit: BJ6T_03740. Then: (2R,3S)-3-Isopropylmalate <=> 2-Isopropylmaleate + H2O (R04001, EC 4.2.1.33). Catalysed by 3-isopropylmalate/(R)-2-methylmalate dehydratase large subunit: BJ6T_03740.
3) (2R,3S)-3-Isopropylmalate => 4-Methyl-2-oxopentanoate. (2R,3S)-3-Isopropylmalate + NAD+ <=> (2S)-2-Isopropyl-3-oxosuccinate + NADH + H+ (R04426, EC 1.1.1.85). Catalysed by 3-isopropylmalate dehydrogenase: BJ6T_03720, BJ6T_70370. Then: 4-Methyl-2-oxopentanoate + CO2 <=> (2S)-2-Isopropyl-3-oxosuccinate (R01652). Non-enzymatic.

Pantothenate biosynthesis, valine/L-aspartate => pantothenate (module M00119, complete in this genome)
1) L-Valine <=> 3-Methyl-2-oxobutanoic acid. Reaction R01214 (BJ6T_02480, BJ6T_18310), as in step 5 of module M00019.
2) 3-Methyl-2-oxobutanoic acid <=> 2-Dehydropantoate. Reaction R01226.
3) 2-Dehydropantoate <=> (R)-Pantoate. Reaction R02472.
4) New starting compound: L-Aspartate <=> beta-Alanine. L-Aspartate <=> beta-Alanine + CO2 (R00489, EC 4.1.1.11). Catalysed by aspartate 1-decarboxylase: BJ6T_77590.
5) (R)-Pantoate + beta-Alanine <=> Pantothenate. ATP + (R)-Pantoate + beta-Alanine <=> AMP + Diphosphate + Pantothenate (R02473, EC 6.3.2.1). Catalysed by pantoate--beta-alanine ligase: BJ6T_45480.

Cysteine biosynthesis, serine => cysteine (module M00021, complete in this genome)
1) L-Serine <=> O-Acetyl-L-serine. L-Serine + Acetyl-CoA <=> O-Acetyl-L-serine + CoA (R00586, EC 2.3.1.30). Catalysed by serine O-acetyltransferase: BJ6T_22570, BJ6T_41610, BJ6T_74670.
2) O-Acetyl-L-serine + Hydrogen sulfide <=> L-Cysteine. O-Acetyl-L-serine + Hydrogen sulfide <=> L-Cysteine + Acetate (R00897, EC 2.5.1.47). Catalysed by cysteine synthase: BJ6T_02540, BJ6T_50430, BJ6T_53350, BJ6T_61010.

Photorespiration (module M00532, partly present)
1) D-Ribulose 1,5-bisphosphate <=> 2-Phosphoglycolate + 3-Phospho-D-glycerate. D-Ribulose 1,5-bisphosphate + Oxygen <=> 3-Phospho-D-glycerate + 2-Phosphoglycolate (R03140, EC 4.1.1.39). Catalysed by ribulose-bisphosphate carboxylase large chain: BJ6T_72230; ribulose-bisphosphate carboxylase small chain: BJ6T_72220.
2) 2-Phosphoglycolate <=> Glycolate. 2-Phosphoglycolate + H2O <=> Glycolate + Orthophosphate (R01334, EC 3.1.3.18). Catalysed by phosphoglycolate phosphatase: BJ6T_45650, BJ6T_50190, BJ6T_61280.
3) Glycolate + Oxygen <=> Glyoxylate + Hydrogen peroxide (R00475, EC 1.1.3.15). Catalysed by glycolate dehydrogenase FAD-linked subunit: BJ6T_17460; glycolate dehydrogenase FAD-binding subunit: BJ6T_17500; glycolate dehydrogenase iron-sulfur subunit: BJ6T_17510.
4) Hydrogen peroxide <=> Oxygen. 2 Hydrogen peroxide <=> Oxygen + 2 H2O (R00009, EC 1.11.1.6). Catalysed by catalase: BJ6T_12010, BJ6T_62510, BJ6T_63010.
5) From the product of step 3: Glyoxylate + L-Glutamate <=> 2-Oxoglutarate + Glycine. Glycine + 2-Oxoglutarate <=> Glyoxylate + L-Glutamate (R00372, EC 2.6.1.44, 2.6.1.-). Catalysed by alanine-glyoxylate transaminase / serine-glyoxylate transaminase / serine-pyruvate transaminase: BJ6T_03300, BJ6T_36640, BJ6T_36660; 2-aminoadipate transaminase: BJ6T_71910, BJ6T_77140.
Alternative to step 5: Glyoxylate => Glycine. L-Alanine + Glyoxylate <=> Pyruvate + Glycine (R00369, EC 2.6.1.44, 2.6.1.-). Catalysed by alanine-glyoxylate transaminase / serine-glyoxylate transaminase / serine-pyruvate transaminase: BJ6T_03300, BJ6T_36640, BJ6T_36660; 2-aminoadipate transaminase: BJ6T_71910, BJ6T_77140.
6) Glycine <=> L-Serine. 5,10-Methylenetetrahydrofolate + Glycine + H2O <=> Tetrahydrofolate + L-Serine (R00945, EC 2.1.2.1). Catalysed by glycine hydroxymethyltransferase: BJ6T_46770.
7) L-Serine + Glyoxylate <=> Hydroxypyruvate + Glycine (R00588, EC 2.6.1.45). Catalysed by alanine-glyoxylate transaminase / serine-glyoxylate transaminase / serine-pyruvate transaminase: BJ6T_03300, BJ6T_36640, BJ6T_36660.
8) Hydroxypyruvate <=> D-Glycerate. D-Glycerate + NAD+ <=> Hydroxypyruvate + NADH + H+ (R01388, EC 1.1.1.26, 1.1.1.81). Catalysed by glyoxylate reductase: BJ6T_07700; glyoxylate/hydroxypyruvate reductase: BJ6T_22390, BJ6T_27120. Alternatively: D-Glycerate + NADP+ <=> Hydroxypyruvate + NADPH + H+ (R01392, EC 1.1.1.79, 1.1.1.81). Catalysed by glyoxylate/hydroxypyruvate reductase: BJ6T_22390, BJ6T_27120.
9) D-Glycerate <=> 3-Phospho-D-glycerate. Reaction R01514.
10) From the product of step 7: Glycine <=> Ammonia. Glycine + Tetrahydrofolate + NAD+ <=> 5,10-Methylenetetrahydrofolate + Ammonia + CO2 + NADH + H+ (R01221, EC 1.4.1.27). Catalysed by glycine cleavage system P protein (glycine dehydrogenase): BJ6T_39820; dihydrolipoyl dehydrogenase: BJ6T_04180, BJ6T_49340; glycine cleavage system T protein (aminomethyltransferase): BJ6T_39840; glycine cleavage system H protein: BJ6T_39830.

Heme biosynthesis, plants and bacteria, glutamate => heme (module M00121, partly present)
1) L-Glutamate <=> L-Glutamyl-tRNA(Glu). tRNA(Glu) + L-Glutamate + ATP <=> L-Glutamyl-tRNA(Glu) + Diphosphate + AMP (R05578, EC 6.1.1.17). Catalysed by glutamyl-tRNA synthetase: BJ6T_48730.
2) L-Glutamyl-tRNA(Glu) <=> (S)-4-Amino-5-oxopentanoate. Reaction R04109.
3) (S)-4-Amino-5-oxopentanoate <=> 5-Aminolevulinate. 5-Aminolevulinate <=> (S)-4-Amino-5-oxopentanoate (R02272, EC 5.4.3.8). Catalysed by glutamate-1-semialdehyde 2,1-aminomutase: BJ6T_27930.
4) 5-Aminolevulinate <=> Porphobilinogen. 2 5-Aminolevulinate <=> Porphobilinogen + 2 H2O (R00036, EC 4.2.1.24). Catalysed by porphobilinogen synthase: hemB (BJ6T_46720).
5) Porphobilinogen <=> Hydroxymethylbilane. 4 Porphobilinogen + H2O <=> Hydroxymethylbilane + 4 Ammonia (R00084, EC 2.5.1.61). Catalysed by hydroxymethylbilane synthase: hemC (BJ6T_74380).
6) Hydroxymethylbilane <=> Uroporphyrinogen III. Hydroxymethylbilane <=> Uroporphyrinogen III + H2O (R03165, EC 4.2.1.75). Catalysed by uroporphyrinogen-III synthase: BJ6T_05370, BJ6T_37470.
7) Uroporphyrinogen III <=> Coproporphyrinogen III. Uroporphyrinogen III <=> Coproporphyrinogen III + 4 CO2 (R03197, EC 4.1.1.37). Catalysed by uroporphyrinogen decarboxylase: hemE (BJ6T_74370).
8) Coproporphyrinogen III <=> Protoporphyrinogen IX. Coproporphyrinogen III + Oxygen <=> Protoporphyrinogen IX + 2 CO2 + 2 H2O (R03220, EC 1.3.3.3). Catalysed by coproporphyrinogen III oxidase: hemF (BJ6T_73460). Alternatively: Coproporphyrinogen III + 2 S-Adenosyl-L-methionine <=> Protoporphyrinogen IX + 2 CO2 + 2 L-Methionine + 2 5'-Deoxyadenosine (R06895, EC 1.3.98.3). Catalysed by oxygen-independent coproporphyrinogen III oxidase: hemN (BJ6T_23280), hemN (BJ6T_78460).
9) Protoporphyrinogen IX => Protoporphyrin. Protoporphyrinogen IX + 3 Acceptor <=> Protoporphyrin + 3 Reduced acceptor (R12605, EC 1.3.99.-). Catalysed by protoporphyrinogen IX oxidase: BJ6T_06040.
10) Protoporphyrin <=> Heme. Protoporphyrin + Fe2+ <=> Heme + 2 H+ (R00310, EC 4.98.1.1). Catalysed by protoporphyrin/coproporphyrin ferrochelatase: hemH (BJ6T_16250).

Siroheme biosynthesis, glutamyl-tRNA => siroheme (module M00846, partly present)
1) L-Glutamyl-tRNA(Glu) <=> (S)-4-Amino-5-oxopentanoate. Reaction R04109.
2) (S)-4-Amino-5-oxopentanoate <=> 5-Aminolevulinate. Reaction R02272 (BJ6T_27930), as in step 3 of module M00121.
3) 5-Aminolevulinate <=> Porphobilinogen. Reaction R00036 (hemB), as in step 4 of module M00121.
4) Porphobilinogen <=> Hydroxymethylbilane. Reaction R00084 (hemC), as in step 5 of module M00121.
5) Hydroxymethylbilane <=> Uroporphyrinogen III. Reaction R03165 (BJ6T_05370, BJ6T_37470), as in step 6 of module M00121.
6) Uroporphyrinogen III <=> Precorrin 2. 2 S-Adenosyl-L-methionine + Uroporphyrinogen III <=> 2 S-Adenosyl-L-homocysteine + Precorrin 2 (R03194, EC 2.1.1.107). Catalysed by uroporphyrin-III C-methyltransferase / precorrin-2 dehydrogenase / sirohydrochlorin ferrochelatase: BJ6T_83680; uroporphyrin-III C-methyltransferase: BJ6T_64770.
7) Precorrin 2 <=> Sirohydrochlorin. Precorrin 2 + NAD+ <=> Sirohydrochlorin + NADH + H+ (R03947, EC 1.3.1.76). Catalysed by uroporphyrin-III C-methyltransferase / precorrin-2 dehydrogenase / sirohydrochlorin ferrochelatase: BJ6T_83680.
8) Sirohydrochlorin <=> Siroheme. Siroheme + 2 H+ <=> Fe2+ + Sirohydrochlorin (R02864, EC 4.99.1.4). Catalysed by uroporphyrin-III C-methyltransferase / precorrin-2 dehydrogenase / sirohydrochlorin ferrochelatase: BJ6T_83680.

Ubiquinone biosynthesis, prokaryotes, chorismate (+ polyprenyl-PP) => ubiquinol (module M00117, partly present)
1) Chorismate <=> 4-Hydroxybenzoate. Reaction R01302.
2) 4-Hydroxybenzoate + all-trans-Polyprenyl diphosphate <=> 4-Hydroxy-3-polyprenylbenzoate. all-trans-Polyprenyl diphosphate + 4-Hydroxybenzoate <=> 4-Hydroxy-3-polyprenylbenzoate + Diphosphate (R05000, EC 2.5.1.39). Catalysed by 4-hydroxybenzoate polyprenyltransferase: BJ6T_17730.
3) 4-Hydroxy-3-polyprenylbenzoate <=> 2-Polyprenylphenol. 2-Polyprenylphenol + CO2 <=> 4-Hydroxy-3-polyprenylbenzoate (R04985, EC 4.1.1.98). Catalysed by flavin prenyltransferase: BJ6T_62000.
4) 2-Polyprenylphenol <=> 2-Polyprenyl-6-hydroxyphenol. Reaction R08768.
5) 2-Polyprenyl-6-hydroxyphenol <=> 2-Polyprenyl-6-methoxyphenol. 2-Polyprenyl-6-hydroxyphenol + S-Adenosyl-L-methionine <=> 2-Polyprenyl-6-methoxyphenol + S-Adenosyl-L-homocysteine (R08769, EC 2.1.1.222). Catalysed by 2-polyprenyl-6-hydroxyphenyl methylase / 3-demethylubiquinone-9 3-methyltransferase: BJ6T_02250.
6) 2-Polyprenyl-6-methoxyphenol <=> 2-Methoxy-6-all-trans-polyprenyl-1,4-benzoquinol. 2-Polyprenyl-6-methoxyphenol + Oxygen <=> 2-Methoxy-6-all-trans-polyprenyl-1,4-benzoquinol + H2O (R12658, EC 1.14.13.-). Catalysed by 2-octaprenyl-6-methoxyphenol hydroxylase: BJ6T_05730, BJ6T_50970.
7) 2-Methoxy-6-all-trans-polyprenyl-1,4-benzoquinol <=> 5-Methoxy-2-methyl-3-(all-trans-polyprenyl)benzene-1,4-diol. S-Adenosyl-L-methionine + 2-Methoxy-6-all-trans-polyprenyl-1,4-benzoquinol <=> S-Adenosyl-L-homocysteine + 5-Methoxy-2-methyl-3-(all-trans-polyprenyl)benzene-1,4-diol (R09737, EC 2.1.1.201). Catalysed by demethylmenaquinone methyltransferase / 2-methoxy-6-polyprenyl-1,4-benzoquinol methylase: BJ6T_07610.
8) 5-Methoxy-2-methyl-3-(all-trans-polyprenyl)benzene-1,4-diol <=> 3-Demethylubiquinol. Reaction R12067.
9) 3-Demethylubiquinol <=> Ubiquinol. S-Adenosyl-L-methionine + 3-Demethylubiquinol <=> S-Adenosyl-L-homocysteine + Ubiquinol (R12657, EC 2.1.1.64). Catalysed by 2-polyprenyl-6-hydroxyphenyl methylase / 3-demethylubiquinone-9 3-methyltransferase: BJ6T_02250.

Threonine biosynthesis, aspartate => homoserine => threonine (module M00018, partly present)
1) L-Aspartate <=> 4-Phospho-L-aspartate. ATP + L-Aspartate <=> ADP + 4-Phospho-L-aspartate (R00480, EC 2.7.2.4). Catalysed by aspartate kinase: BJ6T_02270, BJ6T_32080, BJ6T_71290.
2) 4-Phospho-L-aspartate <=> L-Aspartate 4-semialdehyde. L-Aspartate 4-semialdehyde + Orthophosphate + NADP+ <=> 4-Phospho-L-aspartate + NADPH + H+ (R02291, EC 1.2.1.11). Catalysed by aspartate-semialdehyde dehydrogenase: BJ6T_04700, BJ6T_50370.
3) L-Aspartate 4-semialdehyde <=> L-Homoserine. L-Homoserine + NAD+ <=> L-Aspartate 4-semialdehyde + NADH + H+ (R01773, EC 1.1.1.3). Catalysed by homoserine dehydrogenase: BJ6T_54490. Alternatively: L-Homoserine + NADP+ <=> L-Aspartate 4-semialdehyde + NADPH + H+ (R01775, EC 1.1.1.3). Catalysed by homoserine dehydrogenase: BJ6T_54490.
4) L-Homoserine <=> O-Phospho-L-homoserine. Reaction R01771.
5) O-Phospho-L-homoserine <=> L-Threonine. O-Phospho-L-homoserine + H2O <=> L-Threonine + Orthophosphate (R01466, EC 4.2.3.1). Catalysed by threonine synthase: BJ6T_21560.

Lysine biosynthesis, DAP aminotransferase pathway, aspartate => lysine (module M00527, partly present)
1) L-Aspartate <=> 4-Phospho-L-aspartate. Reaction R00480 (BJ6T_02270, BJ6T_32080, BJ6T_71290), as in step 1 of module M00018.
2) 4-Phospho-L-aspartate <=> L-Aspartate 4-semialdehyde. Reaction R02291 (BJ6T_04700, BJ6T_50370), as in step 2 of module M00018.
3) L-Aspartate 4-semialdehyde <=> (2S,4S)-4-Hydroxy-2,3,4,5-tetrahydrodipicolinate. L-Aspartate 4-semialdehyde + Pyruvate <=> (2S,4S)-4-Hydroxy-2,3,4,5-tetrahydrodipicolinate + H2O (R10147, EC 4.3.3.7). Catalysed by 4-hydroxy-tetrahydrodipicolinate synthase: BJ6T_46980.
4) (2S,4S)-4-Hydroxy-2,3,4,5-tetrahydrodipicolinate <=> 2,3,4,5-Tetrahydrodipicolinate. Reaction R04198 or R04199.
5) 2,3,4,5-Tetrahydrodipicolinate <=> LL-2,6-Diaminoheptanedioate. Reaction R07613.
6) LL-2,6-Diaminoheptanedioate <=> meso-2,6-Diaminoheptanedioate (R02735, EC 5.1.1.7). Catalysed by diaminopimelate epimerase: BJ6T_04460.
7) meso-2,6-Diaminoheptanedioate <=> L-Lysine. Reaction R00451.

Ornithine-ammonia cycle (module M00978, partly present)
1) Ammonia <=> L-Glutamine. ATP + L-Glutamate + Ammonia <=> ADP + Orthophosphate + L-Glutamine (R00253, EC 6.3.1.2). Catalysed by glutamine synthetase: BJ6T_10970, BJ6T_20770, BJ6T_47380, BJ6T_48760, BJ6T_56300, BJ6T_77720.
2) L-Glutamine <=> Carbamoyl phosphate. 2 ATP + L-Glutamine + HCO3- + H2O <=> 2 ADP + Orthophosphate + L-Glutamate + Carbamoyl phosphate (R00575, EC 6.3.5.5). Catalysed by carbamoyl-phosphate synthase large subunit: BJ6T_19350; carbamoyl-phosphate synthase small subunit: BJ6T_19410.
3) Carbamoyl phosphate <=> L-Citrulline. Reaction R01398.
4) L-Citrulline <=> N-(L-Arginino)succinate. ATP + L-Citrulline + L-Aspartate <=> AMP + Diphosphate + N-(L-Arginino)succinate (R01954, EC 6.3.4.5). Catalysed by argininosuccinate synthase: BJ6T_04950.
5) N-(L-Arginino)succinate <=> L-Arginine. N-(L-Arginino)succinate <=> Fumarate + L-Arginine (R01086, EC 4.3.2.1). Catalysed by argininosuccinate lyase: BJ6T_14850.
6) L-Arginine <=> CO2 + Ammonia. Reaction R13308.

Further reactions
Acetyl-CoA <=> Acetoacetyl-CoA. 2 Acetyl-CoA <=> CoA + Acetoacetyl-CoA (R00238, EC 2.3.1.9). Catalysed by acetyl-CoA C-acetyltransferase: BJ6T_02450, BJ6T_15350, BJ6T_19080, BJ6T_35290, BJ6T_44530, BJ6T_58870, BJ6T_59120, BJ6T_68310, BJ6T_74100, BJ6T_84410, BJ6T_87120.
trans-Anhydromevalonate 5-phosphate <=> Isopentenyl phosphate. trans-Anhydromevalonate 5-phosphate <=> Isopentenyl phosphate + CO2 (R12895, EC 4.1.1.126). Catalysed by flavin prenyltransferase: BJ6T_62000.
5-Phospho-alpha-D-ribose 1-diphosphate <=> 1-(5-Phospho-D-ribosyl)-ATP. 1-(5-Phospho-D-ribosyl)-ATP + Diphosphate <=> ATP + 5-Phospho-alpha-D-ribose 1-diphosphate (R01071, EC 2.4.2.17). Catalysed by ATP phosphoribosyltransferase: BJ6T_17660; ATP phosphoribosyltransferase regulatory subunit: BJ6T_17670.
1-(5-Phospho-D-ribosyl)-ATP <=> Phosphoribosyl-AMP. 1-(5-Phospho-D-ribosyl)-ATP + H2O <=> Phosphoribosyl-AMP + Diphosphate (R04035, EC 3.6.1.31). Catalysed by phosphoribosyl-ATP pyrophosphohydrolase: BJ6T_06230, BJ6T_13740.
GTP <=> 2,5-Diamino-6-(5-phospho-D-ribosylamino)pyrimidin-4(3H)-one. GTP + 4 H2O <=> Formate + 2,5-Diamino-6-(5-phospho-D-ribosylamino)pyrimidin-4(3H)-one + 2 Orthophosphate (R00425, EC 3.5.4.25). Catalysed by 3,4-dihydroxy 2-butanone 4-phosphate synthase / GTP cyclohydrolase II: BJ6T_71880.
D-Ribulose 5-phosphate <=> L-3,4-Dihydroxybutan-2-one 4-phosphate. D-Ribulose 5-phosphate <=> L-3,4-Dihydroxybutan-2-one 4-phosphate + Formate (R07281, EC 4.1.99.12). Catalysed by 3,4-dihydroxy 2-butanone 4-phosphate synthase / GTP cyclohydrolase II: BJ6T_71880.
Riboflavin <=> FMN. ATP + Riboflavin <=> ADP + FMN (R00549, EC 2.7.1.26). Catalysed by riboflavin kinase / FMN adenylyltransferase: BJ6T_18090.
FMN <=> FAD. ATP + FMN <=> Diphosphate + FAD (R00161, EC 2.7.7.2). Catalysed by riboflavin kinase / FMN adenylyltransferase: BJ6T_18090.
Demethylmenaquinol <=> Menaquinol. Demethylmenaquinol + S-Adenosyl-L-methionine <=> Menaquinol + S-Adenosyl-L-homocysteine (R09736, EC 2.1.1.163). Catalysed by demethylmenaquinone methyltransferase / 2-methoxy-6-polyprenyl-1,4-benzoquinol methylase: BJ6T_07610.
D-Fructose 6-phosphate <=> D-Mannose 6-phosphate. D-Mannose 6-phosphate <=> D-Fructose 6-phosphate (R00772, EC 5.3.1.8). Catalysed by mannose-1-phosphate guanylyltransferase / mannose-6-phosphate isomerase: BJ6T_37870.
D-Mannose 6-phosphate <=> D-Mannose 1-phosphate (R01818, EC 5.4.2.8). Catalysed by phosphomannomutase / phosphoglucomutase: BJ6T_11890.
D-Mannose 1-phosphate <=> GDP-mannose. GTP + D-Mannose 1-phosphate <=> Diphosphate + GDP-mannose (R00885, EC 2.7.7.13). Catalysed by mannose-1-phosphate guanylyltransferase / mannose-6-phosphate isomerase: BJ6T_37870.
2-C-Methyl-D-erythritol 4-phosphate <=> 4-(Cytidine 5'-diphospho)-2-C-methyl-D-erythritol. 2-C-Methyl-D-erythritol 4-phosphate + CTP <=> 4-(Cytidine 5'-diphospho)-2-C-methyl-D-erythritol + Diphosphate (R05633, EC 2.7.7.60). Catalysed by 2-C-methyl-D-erythritol 4-phosphate cytidylyltransferase / 2-C-methyl-D-erythritol 2,4-cyclodiphosphate synthase: BJ6T_52580.
4-(Cytidine 5'-diphospho)-2-C-methyl-D-erythritol <=> 2-Phospho-4-(cytidine 5'-diphospho)-2-C-methyl-D-erythritol. 4-(Cytidine 5'-diphospho)-2-C-methyl-D-erythritol + ATP <=> 2-Phospho-4-(cytidine 5'-diphospho)-2-C-methyl-D-erythritol + ADP (R05634, EC 2.7.1.148). Catalysed by 4-diphosphocytidyl-2-C-methyl-D-erythritol kinase: BJ6T_72990.
2-Phospho-4-(cytidine 5'-diphospho)-2-C-methyl-D-erythritol <=> 2-C-Methyl-D-erythritol 2,4-cyclodiphosphate. 2-Phospho-4-(cytidine 5'-diphospho)-2-C-methyl-D-erythritol <=> 2-C-Methyl-D-erythritol 2,4-cyclodiphosphate + CMP (R05637, EC 4.6.1.12). Catalysed by 2-C-methyl-D-erythritol 4-phosphate cytidylyltransferase / 2-C-methyl-D-erythritol 2,4-cyclodiphosphate synthase: BJ6T_52580.
Glycine <=> 5-Aminolevulinate. Succinyl-CoA + Glycine <=> 5-Aminolevulinate + CoA + CO2 (R00830, EC 2.3.1.37). Catalysed by 5-aminolevulinate synthase: hemA (BJ6T_86620).
Indoleglycerol phosphate <=> Indole. Indoleglycerol phosphate <=> Indole + D-Glyceraldehyde 3-phosphate (R02340, EC 4.2.1.20). Catalysed by tryptophan synthase alpha chain: BJ6T_07430.
L-Methionine <=> S-Adenosyl-L-methionine. Orthophosphate + Diphosphate + S-Adenosyl-L-methionine <=> ATP + L-Methionine + H2O (R00177, EC 2.5.1.6). Catalysed by S-adenosylmethionine synthetase: BJ6T_37580.
2-Dehydro-3-deoxy-D-arabino-heptonate 7-phosphate <=> 3-Dehydroquinate. 2-Dehydro-3-deoxy-D-arabino-heptonate 7-phosphate <=> 3-Dehydroquinate + Orthophosphate (R03083, EC 4.2.3.4). Catalysed by 3-dehydroquinate synthase: BJ6T_02010.
Shikimate <=> Shikimate 3-phosphate. ATP + Shikimate <=> ADP + Shikimate 3-phosphate (R02412, EC 2.7.1.71). Catalysed by shikimate kinase: BJ6T_02020.
Indoleglycerol phosphate <=> L-Tryptophan. L-Serine + Indoleglycerol phosphate <=> L-Tryptophan + D-Glyceraldehyde 3-phosphate + H2O (R02722, EC 4.2.1.20). Catalysed by tryptophan synthase alpha chain: BJ6T_07430.
Prephenate <=> Phenylpyruvate. Prephenate <=> Phenylpyruvate + H2O + CO2 (R01373, EC 4.2.1.51, 4.2.1.91). Catalysed by cyclohexadienyl dehydratase: BJ6T_51220.
Phenylpyruvate <=> L-Phenylalanine. L-Phenylalanine + 2-Oxoglutarate <=> Phenylpyruvate + L-Glutamate (R00694, EC 2.6.1.1). Catalysed by aspartate aminotransferase: BJ6T_18880, BJ6T_25950.
L-Arogenate <=> L-Tyrosine. L-Arogenate + NAD+ <=> L-Tyrosine + CO2 + NADH + H+ (R00732, EC 1.3.1.43). Catalysed by cyclohexadieny/prephenate dehydrogenase: BJ6T_15000.
L-Arogenate <=> L-Phenylalanine. L-Arogenate <=> L-Phenylalanine + H2O + CO2 (R00691, EC 4.2.1.51, 4.2.1.91). Catalysed by cyclohexadienyl dehydratase: BJ6T_51220.
L-Glutamate + L-Cysteine => gamma-L-Glutamyl-L-cysteine. ATP + L-Glutamate + L-Cysteine <=> ADP + Orthophosphate + gamma-L-Glutamyl-L-cysteine (R00894, EC 6.3.2.2). Catalysed by glutamate---cysteine ligase: BJ6T_87180.
L-Histidine => Hercynine. L-Histidine + 3 S-Adenosyl-L-methionine + H+ <=> Hercynine + 3 S-Adenosyl-L-homocysteine (R01169, EC 2.1.1.44). Catalysed by L-histidine Nalpha-methyltransferase: BJ6T_85440.
trans,trans-Farnesyl diphosphate <=> all-trans-Octaprenyl diphosphate. trans,trans-Farnesyl diphosphate + 5 Isopentenyl diphosphate <=> all-trans-Octaprenyl diphosphate + 5 Diphosphate (R09248, EC 2.5.1.90). Catalysed by octaprenyl-diphosphate synthase: BJ6T_72900.
Acetyl-CoA <=> Malonyl-CoA. ATP + Acetyl-CoA + HCO3- <=> ADP + Orthophosphate + Malonyl-CoA (R00742, EC 6.4.1.2). Catalysed by acetyl-CoA carboxylase, biotin carboxylase subunit: BJ6T_55200; acetyl-CoA carboxylase carboxyl transferase subunit alpha: BJ6T_02050; acetyl-CoA carboxylase carboxyl transferase subunit beta: BJ6T_07440; acetyl-CoA carboxylase biotin carboxyl carrier protein: BJ6T_55190.
Acetaldehyde <=> Acetate. Acetaldehyde + NAD+ + H2O <=> Acetate + NADH + H+ (R00710, EC 1.2.1.3). Catalysed by aldehyde dehydrogenase (NAD+): BJ6T_16890, BJ6T_39500, BJ6T_60890, BJ6T_69460.
Acetate <=> Acetyl-CoA. ATP + Acetate + CoA <=> AMP + Diphosphate + Acetyl-CoA (R00235, EC 6.2.1.1). Catalysed by acetyl-CoA synthetase: BJ6T_05440, BJ6T_19450, BJ6T_58780.
cis-beta-D-Glucosyl-2-hydroxycinnamate <=> cis-2-Hydroxycinnamate. cis-beta-D-Glucosyl-2-hydroxycinnamate + H2O <=> cis-2-Hydroxycinnamate + D-Glucose (R04998, EC 3.2.1.21). Catalysed by beta-glucosidase: BJ6T_14640, BJ6T_35280.
Acetaldehyde <=> Acetate. Acetaldehyde + NADP+ + H2O <=> Acetate + NADPH + H+ (R00711, EC 1.2.1.-). Catalysed by aldehyde dehydrogenase: BJ6T_49260.
Malonyl-CoA <=> Dodecanoyl-[acyl-carrier protein]. Malonyl-CoA + Acetyl-CoA <=> Dodecanoyl-[acyl-carrier protein] (R11671). Catalysed by 3-oxoacyl-[acyl-carrier protein] reductase: BJ6T_29010, BJ6T_85650; enoyl-[acyl-carrier protein] reductase I: BJ6T_51530.
4-Hydroxybenzoyl-CoA <=> 4-Hydroxybenzoate. 4-Hydroxybenzoyl-CoA + H2O <=> 4-Hydroxybenzoate + CoA (R01301, EC 3.1.2.23). Catalysed by 4-hydroxybenzoyl-CoA thioesterase: BJ6T_62370, BJ6T_84700.
L-Aspartate <=> Oxaloacetate. L-Aspartate + 2-Oxoglutarate <=> Oxaloacetate + L-Glutamate (R00355, EC 2.6.1.1). Catalysed by aspartate aminotransferase: BJ6T_18880, BJ6T_25950.
Oxaloacetate <=> Phosphoenolpyruvate. ATP + Oxaloacetate <=> ADP + Phosphoenolpyruvate + CO2 (R00341, EC 4.1.1.49). Catalysed by phosphoenolpyruvate carboxykinase (ATP): BJ6T_87230.
Pyruvate <=> Phosphoenolpyruvate. ATP + Pyruvate <=> ADP + Phosphoenolpyruvate (R00200, EC 2.7.1.40). Catalysed by pyruvate kinase: BJ6T_22800.
Pyruvate <=> Acetyl-CoA. Pyruvate + CoA + NAD+ <=> Acetyl-CoA + CO2 + NADH + H+ (R00209, EC 1.2.1.104). Catalysed by pyruvate dehydrogenase E1 component subunit alpha: BJ6T_49280; pyruvate dehydrogenase E1 component subunit beta: BJ6T_49290; pyruvate dehydrogenase E1 component: BJ6T_69470; dihydrolipoyl dehydrogenase: BJ6T_04180, BJ6T_49340; pyruvate dehydrogenase E2 component (dihydrolipoyllysine-residue acetyltransferase): BJ6T_49320.
Pyruvate <=> Acetyl-CoA. 2 Reduced ferredoxin + Acetyl-CoA + CO2 + 2 H+ <=> 2 Oxidized ferredoxin + Pyruvate + CoA (R01196, EC 1.2.7.11). Catalysed by 2-oxoglutarate/2-oxoacid ferredoxin oxidoreductase subunit alpha: BJ6T_26770; 2-oxoglutarate/2-oxoacid ferredoxin oxidoreductase subunit beta: BJ6T_26760.
4-Coumarate <=> 4-Hydroxystyrene. 4-Coumarate <=> 4-Hydroxystyrene + CO2 (R02952, EC 4.1.1.102). Catalysed by flavin prenyltransferase: BJ6T_62000.
Sinapyl alcohol <=> Syringyl lignin (R03919, EC 1.11.1.21). Catalysed by catalase-peroxidase: BJ6T_07820.
Dopamine <=> 3,4-Dihydroxyphenylacetaldehyde. Dopamine + H2O + Oxygen <=> 3,4-Dihydroxyphenylacetaldehyde + Ammonia + Hydrogen peroxide (R04300, EC 1.4.3.21, 1.4.3.4). Catalysed by monoamine oxidase: BJ6T_05110, BJ6T_16630; primary-amine oxidase: BJ6T_52360.
L-Tyrosine <=> 3-(4-Hydroxyphenyl)pyruvate. L-Tyrosine + 2-Oxoglutarate <=> 3-(4-Hydroxyphenyl)pyruvate + L-Glutamate (R00734, EC 2.6.1.1). Catalysed by aspartate aminotransferase: BJ6T_18880, BJ6T_25950.
Coniferyl alcohol <=> Guaiacyl lignin (R02596, EC 1.11.1.21). Catalysed by catalase-peroxidase: BJ6T_07820.
4-Coumaryl alcohol <=> p-Hydroxyphenyl lignin (R04007, EC 1.11.1.21). Catalysed by catalase-peroxidase: BJ6T_07820.
